Citrate cycle (TCA cycle) in an organism or community that the file does not name
Subsystem of cels_275_mmc8 (chan-csu/OptForce_Bdoh), a genome-scale metabolic model of an organism or community that the file does not name. It holds 7 reactions and 21 genes.
The model file names no subsystems; reactions are grouped by the subsystem or pathway that their identifiers have in BiGG, VMH, KEGG or MetaCyc, so a group may be only a fragment of its pathway.

1. isocitrate hydro-lyase, EC 4.2.1.3
   Isocitrate <-> cis-Aconitate + H2O  (cytosol)
   Genes: () and ((CAETHG_RS05015) or (CAETHG_RS13540))

2. citrate hydro-lyase, EC 4.2.1.3, 4.2.1.4
   Citrate <-> cis-Aconitate + H2O  (cytosol)
   Genes: () and ((CAETHG_RS05015) or (CAETHG_RS13540))

3. Isocitrate:NAD+ oxidoreductase (decarboxylating), EC 1.1.1.286, 1.1.1.41
   NAD + Isocitrate -> CO2 + NADH + 2-Oxoglutarate  (cytosol)
   Genes: CAETHG_RS13545

4. (S)-Malate hydro-lyase, EC 4.2.1.2
   L-Malate <-> H2O + Fumarate  (cytosol)
   Genes: (CAETHG_RS09220) or (CAETHG_RS09215)

5. (S)-malate:NAD+ oxidoreductase, EC 1.1.1.299, 1.1.1.37
   NAD + L-Malate <-> NADH + Oxaloacetate + H+  (cytosol)
   Genes: (CAETHG_RS08235) or (CAETHG_RS12200) or (CAETHG_RS13195)

6. citrate syntase, EC 2.3.3.1, 2.3.3.16, 2.3.3.3
   Citrate + CoA <-> Acetyl-CoA + Oxaloacetate + H2O  (cytosol)
   Genes: (CAETHG_RS13535) or (CAETHG_RS05020) or (CAETHG_RS05025) or (CAETHG_RS05030) or (CAETHG_RS09195) or (CAETHG_RS09200) or (CAETHG_RS09205) or (CAETHG_RS09210) or (CAETHG_RS12210) or (CAETHG_RS12215) or (CAETHG_RS12220) or (CAETHG_RS12225)

7. Pyruvate:carbon-dioxide ligase (ADP-forming), EC 6.4.1.1
   ATP + Pyruvate + H2CO3 -> ADP + Phosphate + Oxaloacetate + H+  (cytosol)
   Genes: CAETHG_RS07735